AGORA2 Enterococcus faecium E1552: Exchange/demand reaction
Organism: Enterococcus faecium E1552
163 reactions and 113 genes.

reaction | equation | compartment | EC | gene rule | PMID
Demand for ATP, Cytosolic | ATP + H2O -> ADP + H+ + phosphate | cytosol | - | - | -
DNA replication | -> DNA replication | cytosol | - | OI3_RS13485 and OI3_RS11010 and OI3_RS10965 and OI3_RS08765 and OI3_RS11210 and OI3_RS10485 and OI3_RS11135 and OI3_RS09025 and (OI3_RS13455 or OI3_RS18030) and OI3_RS13470 and (OI3_RS11540 or OI3_RS08760) and OI3_RS16370 and OI3_RS16345 and unknown gene and OI3_RS11205 and OI3_RS11245 and OI3_RS13465 and OI3_RS14175 and OI3_RS10960 and OI3_RS13480 and (OI3_RS08440 or OI3_RS17340) and OI3_RS13035 and unknown gene | -
Protein biosynthesis | -> Protein biosynthesis | cytosol | - | OI3_RS13280 and OI3_RS13175 and OI3_RS07525 and OI3_RS12780 and OI3_RS07930 and OI3_RS13250 and OI3_RS07955 and OI3_RS13145 and OI3_RS13165 and OI3_RS13185 and (OI3_RS12670 or OI3_RS13195) and OI3_RS13560 and OI3_RS12510 and OI3_RS13135 and OI3_RS15635 and OI3_RS13810 and OI3_RS13095 and OI3_RS13125 and OI3_RS13490 and OI3_RS13220 and OI3_RS13255 and OI3_RS14005 and OI3_RS11810 and OI3_RS13245 and OI3_RS13240 and OI3_RS16140 and OI3_RS13440 and OI3_RS07570 and OI3_RS13265 and OI3_RS08400 and OI3_RS15855 and OI3_RS13235 and unknown gene and OI3_RS14425 and OI3_RS16495 and OI3_RS13200 and OI3_RS10480 and OI3_RS15630 and OI3_RS13260 and OI3_RS07575 and OI3_RS13170 and OI3_RS16685 and OI3_RS13180 and OI3_RS13805 and OI3_RS14185 and OI3_RS13450 and OI3_RS13225 and OI3_RS13210 and OI3_RS08775 and (OI3_RS08255 or OI3_RS15675) and OI3_RS15625 and OI3_RS13205 and OI3_RS07755 and OI3_RS10310 and OI3_RS08770 and OI3_RS14995 and OI3_RS14290 and OI3_RS13140 and OI3_RS10315 and OI3_RS13285 and OI3_RS13460 and OI3_RS13190 and OI3_RS13230 and OI3_RS16255 and OI3_RS14315 and OI3_RS17365 and OI3_RS08380 and OI3_RS10305 and OI3_RS16505 and OI3_RS13215 and OI3_RS15850 and OI3_RS17220 and OI3_RS12915 and OI3_RS10040 and OI3_RS12515 and OI3_RS14015 and OI3_RS08780 | -
RNA transcription | -> RNA transcription | cytosol | - | OI3_RS13040 and OI3_RS11105 and OI3_RS13130 and OI3_RS13725 and OI3_RS11240 and OI3_RS13720 and OI3_RS15460 and unknown gene and OI3_RS13495 and OI3_RS07950 and OI3_RS15455 and OI3_RS08450 and unknown gene | -
Boundary reactions, cytosol, leaves the system: 2-(Hydroxymethyl)phenol; 4-Hydroxy-benzyl alcohol; 5-deoxyribose; Hydroquinone; Sodium; teichuronic acid (GlcA + GalNac, 45 repeating unit).
Boundary reactions, cytosol, both ways: 4,5-dihydroxy-2,3-pentanedione; Produced biomass; Peptidoglycan polymer (n-1 subunits).
Boundary reactions, extracellular space, both ways: 1,2-Diacyl-sn-glycerol (dioctadecanoyl, n-C18:0); 1,5-Diaminopentane; 2-Oxobutanoate; L-dopa; 4-Aminobutanoate; 4-Amino-5-hydroxymethyl-2-methylpyrimidine; 7-Aminoclonazepam; chenodeoxycholate; Acetate; Acetaldehyde; N-acetyl-D-glucosamine; (R)-Acetoin; Adenosine; Adenosylcobalamin; D-alanine; L-alanine; L-alanyl-L-aspartate; L-alanyl-L-glutamine; L-alanyl-L-glutamate; L-alanylglycine; L-alanyl-L-histidine; L-alanyl-L-leucine; L-alanyl-L-threonine; 7-Amino Nitrozepam; L-arabinose; Arabinotriose; Arbutin; L-arginine; Arsenobetaine; Biotin; calcium(2+); Cadmium; cellobiose; L-cysteinylglycine; Chloramphenicol; Choline; Cholate; Choline sulfate; Chloride; Carbon dioxide; Co2+; L-Carnitine; crotonobetaine; Cu2+; Clonazepam; Gemcitabine; 2,2-Difluorodeoxyuridine; glycochenodeoxycholate; 1,4-Dihydroxy-2-naphthoate; Dopamine; 2-deoxy-D-ribose; Ethanol; Fe2+; Fe3+; Ferrichrome; Folate; Formate; D-Fructose; D-Galactose; galactitol; D-Glucosamine; gamma-butyrobetaine; glycocholate; D-glucose; L-glutamine; L-glutamate; Glycine; Glycyl-L-asparagine; Glycyl-L-aspartate; glycine betaine; Glycerol; Gly-Cys; Glycyl-L-glutamine; Glycyl-L-glutamate; Glycylleucine; Glycyl-L-methionine; Glycylphenylalanine; Glycylproline; Glycyl-L-tyrosine; proton; Water; Hg2+; L-histidine; Hypoxanthine; L-isoleucine; potassium; Kestose (2 fru, 1 glc inulin-type fructo-oligosaccharide); Kestopentaose (4 fru, 1 glc inulin-type fructo-oligosaccharide); Kestotetraose (3 fru, 1 glc inulin-type fructo-oligosaccharide); D-lactate; L-lactate; Lactulose; Lactose; L-leucine; L-lysine; Maltose; Maltohexaose; maltotriose; D-Mannose; mannotriose (beta-1,4); D-Methionine; L-methionine; L-methionyl-L-alanine; L-methionine-R-sulfoxide; L-Methionine Sulfoxide; magnesium; Mn2+; D-Mannitol; Menaquinone 7; Menaquinone 8; Sodium; Nicotinate; Nitrosochloramphenicol; Ammonium; Nitrite; Nitrazepam, Benzalin, Neozepam; O2; Ornithine; Lead; Protoheme; hydrogenphosphate; (R)-Pantothenate; L-proline; Putrescine; Ubiquinone-8; D-ribose; Riboflavin; Salicin; D-glucitol; D-serine; L-serine; Siroheme; sulfate; Spermidine; Stachyose; Succinate; Sucrose; Taurine; taurocholate; taurochenodeoxycholate; Thiamin; L-threonine; Trehalose; L-tryptophan; Tyramine; L-tyrosine; uracil; L-valine; Xanthine; Zinc.